# De Novo Triacylglycerol Biosynthesis TG(14:0/20:4(8Z,11Z,14Z,17Z)/15:0) (SMP0016816, PW017691)

Organism: Homo sapiens
Category: Metabolic

## Summary
A triglyceride (TG, triacylglycerol, TAG, or triacylglyceride) is an ester derived from glycerol and three fatty acids. Triglycerides are the main constituents of body fat in humans and other animals, as well as vegetable fat. They are also present in the blood to enable the bidirectional transference of adipose fat and blood glucose from the liver, and are a major component of human skin oils. (Wikipedia) De novo biosynthesis of triglycerides is also known as the phosphatidic acid pathway, and it is mainly associated with the liver and adipose tissue. All membrane-localized enzymes are coloured dark green in the image. First, dihydroxyacetone phosphate (or glycerone phosphate) from glycolysis is used by the cytosolic enzyme glycerol-3-phosphate dehydrogenase [NAD(+)] to synthesize sn-glycerol 3-phosphate. Second, the mitochondrial outer membrane enzyme glycerol-3-phosphate acyltransferase esterifies an acyl-group to the sn-1 position of sn-glycerol 3-phosphate to form 1-acyl-sn-glycerol 3-phosphate (lysophosphatidic acid or LPA). The next three steps are localized to the endoplasmic reticulum membrane. The enzyme 1-acyl-sn-glycerol-3-phosphate acyltransferase converts LPA into phosphatidic acid (1,2-diacyl-sn-glycerol 3-phosphate) by esterifying an acyl-group to the sn-2 position of the glycerol backbone. Next, magnesium-dependent phosphatidate phosphatase catalyzes the conversion of phosphatidic acid into diacylglycerol. Last, the enzyme diacylglycerol O-acyltransferase synthesizes triacylglycerol from diacylglycerol and a fatty acyl-CoA.

## Steps
1. NADH + Dihydroxyacetone phosphate + Hydrogen Ion => NAD + Glycerol 3-phosphate; catalyst: Glycerol-3-phosphate dehydrogenase [NAD(+)], cytoplasmic (GPD1)
2. Tetradecanoyl-CoA + Glycerol 3-phosphate => Coenzyme A + LPA(14:0/0:0); catalyst: Glycerol-3-phosphate acyltransferase 1, mitochondrial (GPAM)
3. LPA(14:0/0:0) + Eicosatetraenoyl-CoA => Coenzyme A + PA(14:0/20:4(8Z,11Z,14Z,17Z)); catalyst: 1-acyl-sn-glycerol-3-phosphate acyltransferase alpha (AGPAT1)
4. Water + PA(14:0/20:4(8Z,11Z,14Z,17Z)) => DG(14:0/20:4(8Z,11Z,14Z,17Z)/0:0) + Phosphate; catalyst: Phosphatidate phosphatase LPIN1 (LPIN1)
5. DG(14:0/20:4(8Z,11Z,14Z,17Z)/0:0) + Pentadecanoyl-CoA => Coenzyme A + TG(14:0/20:4(8Z,11Z,14Z,17Z)/15:0); catalyst: Diacylglycerol O-acyltransferase 1 (DGAT1)

## Linked pathways
Glycolysis via Dihydroxyacetone phosphate

## Proteins
Glycerol-3-phosphate acyltransferase 1, mitochondrial (GPAM, Q9HCL2); Glycerol-3-phosphate dehydrogenase [NAD(+)], cytoplasmic (GPD1, P21695); 1-acyl-sn-glycerol-3-phosphate acyltransferase alpha (AGPAT1, Q99943); Diacylglycerol O-acyltransferase 1 (DGAT1, O75907); Phosphatidate phosphatase LPIN1 (LPIN1, Q14693)

## Metabolites
Coenzyme A; DG(14:0/20:4(8Z,11Z,14Z,17Z)/0:0); Dihydroxyacetone phosphate; Eicosatetraenoyl-CoA; Glycerol 3-phosphate; Hydrogen Ion; LPA(14:0/0:0); NAD; NADH; PA(14:0/20:4(8Z,11Z,14Z,17Z)); Pentadecanoyl-CoA; Phosphate; TG(14:0/20:4(8Z,11Z,14Z,17Z)/15:0); Tetradecanoyl-CoA; Water

## References
PMID 18238778, PMID 21873652, PMID 16214399, PMID 8944226, PMID 24549054, PMID 7772607, PMID 14702039, PMID 17974005